Pathway: Propanoate metabolism - Aneurinibacillus sp. Ricciae_BoGa-3
KEGG pathway aneu00640
Organism: Aneurinibacillus sp. Ricciae_BoGa-3 (Prokaryotes > Bacteria > Bacilli > Aneurinibacillus)
Derived from the reference map by orthology, which does not show that the pathway is active here.
Only part of this genome's gene assignments is listed here.
Class: Metabolism > Carbohydrate metabolism

[Reactions]
- Oxaloacetate + Propanoyl-CoA <=> 2-Methylcitrate. 2-Methylcitrate + CoA <=> Propanoyl-CoA + Oxaloacetate + H2O (R00931, EC 2.3.3.5). Catalysed by 2-methylcitrate synthase: citZ (PP175_06085).
- (Z)-But-2-ene-1,2,3-tricarboxylate <=> (2S,3R)-3-Hydroxybutane-1,2,3-tricarboxylate. (2S,3R)-3-Hydroxybutane-1,2,3-tricarboxylate <=> (Z)-But-2-ene-1,2,3-tricarboxylate + H2O (R04425, EC 4.2.1.99). Catalysed by aconitate hydratase A / 2-methylisocitrate dehydratase: acnA (PP175_22230), acnA (PP175_22460).
- (2S,3R)-3-Hydroxybutane-1,2,3-tricarboxylate <=> Succinate. (2S,3R)-3-Hydroxybutane-1,2,3-tricarboxylate <=> Pyruvate + Succinate (R00409, EC 4.1.3.30). Catalysed by isocitrate/methylisocitrate lyase: aceA (PP175_04325).
- Thiamin diphosphate + 2-Oxobutanoate => 2-(alpha-Hydroxypropyl)thiamine diphosphate. 2-Oxobutanoate + Thiamin diphosphate <=> 2-(alpha-Hydroxypropyl)thiamine diphosphate + CO2 (R10996, EC 1.2.4.4). Catalysed by 2-oxoisovalerate dehydrogenase E1 component subunit alpha: PP175_08505.
- 2-(alpha-Hydroxypropyl)thiamine diphosphate + Enzyme N6-(lipoyl)lysine <=> Enzyme N6-(S-propyldihydrolipoyl)lysine + Thiamin diphosphate (R10997, EC 1.2.4.4). Catalysed by 2-oxoisovalerate dehydrogenase E1 component subunit alpha: PP175_08505.
- Enzyme N6-(dihydrolipoyl)lysine => Enzyme N6-(lipoyl)lysine. Enzyme N6-(dihydrolipoyl)lysine + NAD+ <=> Enzyme N6-(lipoyl)lysine + NADH + H+ (R07618, EC 1.8.1.4). Catalysed by dihydrolipoyl dehydrogenase: lpdA (PP175_08500), lpdA (PP175_12390), lpdA (PP175_19680).
- beta-Alanine <=> 3-Oxopropanoate. beta-Alanine + 2-Oxoglutarate <=> 3-Oxopropanoate + L-Glutamate (R00908, EC 2.6.1.19). Catalysed by 4-aminobutyrate aminotransferase / (S)-3-amino-2-methylpropionate transaminase / 5-aminovalerate transaminase: gabT (PP175_04965), gabT (PP175_19035).
- Acetyl-CoA => Malonyl-CoA. ATP + Acetyl-CoA + HCO3- <=> ADP + Orthophosphate + Malonyl-CoA (R00742, EC 6.4.1.2). Catalysed by acetyl-CoA carboxylase biotin carboxyl carrier protein: PP175_19020.
- Succinate <=> Succinyl-CoA. ATP + Succinate + CoA <=> ADP + Orthophosphate + Succinyl-CoA (R00405, EC 6.2.1.5). Catalysed by succinyl-CoA synthetase alpha subunit: sucD (PP175_15935); succinyl-CoA synthetase beta subunit: sucC (PP175_15940).
- (S)-Lactaldehyde <=> Methylglyoxal. (S)-Lactaldehyde + NADP+ <=> Methylglyoxal + NADPH + H+ (R02260, EC 1.1.1.283). Catalysed by methylglyoxal/glyoxal reductase: PP175_00450, PP175_14940.
